Starch and sucrose metabolism in Enterobacter hormaechei YT3
Subsystem of AGORA2 Enterobacter hormaechei YT3, a genome-scale metabolic model of Enterobacter hormaechei YT3, version 2.01. It holds 25 reactions and 22 genes.

reaction | equation | compartment | EC | gene rule | PMID
BGLA: 1,4-beta-D-Glucan glucohydrolase | cellobiose + Water => 2 D-glucose | cytosol | 3.2.1.21 | g.31510.CDS.3801 or g.31510.CDS.1450 | -
MADGBG: beta-glucosidase (methyl-alpha-D-glucoside) | Water + alpha-Methyl-D-glucoside <=> D-glucose + methanol | cytosol | 3.2.1.21 | g.31510.CDS.3801 or g.31510.CDS.1450 | -
MBDGBG: beta-glucosidase | Water + beta-Methylglucoside <=> D-glucose + methanol | cytosol | 3.2.1.21 | g.31510.CDS.1450 or g.31510.CDS.3801 | -
MLTP4: Maltose phosphorylase | Maltose + hydrogenphosphate <=> beta D-Glucose 1-phosphate + D-glucose | cytosol | 2.4.1.8 | g.31510.CDS.2270 and g.31510.CDS.2270 | -
TREGLUDR2: alpha,alpha-Trehalose:orthophosphate beta-D-glucosyltransferase | hydrogenphosphate + Trehalose <=> beta D-Glucose 1-phosphate + D-glucose | cytosol | 2.4.1.64 | g.31510.CDS.2270 and g.31510.CDS.2270 | -
CELLBK: beta-glucoside kinase, cellobiose kinase | ATP + cellobiose => 6-Phospho-beta-D-glucosyl-(1,4)-D-glucose + ADP + proton | cytosol | - | g.31510.CDS.2891 | -
FFSD: beta-fructofuranosidase | Water + Sucrose 6-phosphate => D-Fructose + D-Glucose 6-phosphate | cytosol | 3.2.1.26 | g.31510.CDS.2887 | -
TRE6PS: alpha,alpha-trehalose-phosphate synthase (UDP-forming) | D-Glucose 6-phosphate + UDPglucose => proton + alpha,alpha-Trehalose 6-phosphate + UDP | cytosol | 2.4.1.15 | g.31510.CDS.1055 | -
TRE6PH: trehalose-6-phosphate hydrolase | Water + alpha,alpha-Trehalose 6-phosphate => D-Glucose 6-phosphate + D-glucose | cytosol | 3.2.1.93 | g.31510.CDS.250 | -
TRE6PP: trehalose-phosphatase | Water + alpha,alpha-Trehalose 6-phosphate => hydrogenphosphate + Trehalose | cytosol | 3.1.3.12 | g.31510.CDS.1886 | -
MTI: maltose trehalose isomerase | Trehalose <=> Maltose | cytosol | 5.4.99.16 | g.31510.CDS.3699 | -
AMALT1: Amylomaltase (maltotriose) | Maltose + maltotriose => D-glucose + Maltotetraose | cytosol | 2.4.1.25 | g.31510.CDS.3666 | -
AMALT2: Amylomaltase (maltotetraose) | Maltose + Maltotetraose => D-glucose + maltopentaose | cytosol | 2.4.1.25 | g.31510.CDS.3666 | -
AMALT3: Amylomaltase (maltopentaose) | Maltose + maltopentaose => D-glucose + Maltohexaose | cytosol | 2.4.1.25 | g.31510.CDS.3666 | -
AMALT4: Amylomaltase (maltohexaose) | Maltose + Maltohexaose => D-glucose + maltoheptaose | cytosol | 2.4.1.25 | g.31510.CDS.3666 | -
MLTP3: Maltodextrin phosphorylase (maltoheptaose) | maltoheptaose + hydrogenphosphate <=> D-Glucose 1-phosphate + Maltohexaose | cytosol | 2.4.1.1 | g.31510.CDS.2946 | -
MLTP1: Maltodextrin phosphorylase (maltopentaose) | maltopentaose + hydrogenphosphate <=> D-Glucose 1-phosphate + Maltotetraose | cytosol | 2.4.1.1 | g.31510.CDS.2946 | -
MLTP2: Maltodextrin phosphorylase (maltohexaose) | Maltohexaose + hydrogenphosphate <=> D-Glucose 1-phosphate + maltopentaose | cytosol | 2.4.1.1 | g.31510.CDS.2946 | -
MALT: Alpha-Glucosidase | Water + Maltose => 2 D-glucose | cytosol | 3.2.1.20 | g.31510.CDS.3673 or g.31510.CDS.258 or g.31510.CDS.4316 | -
MALTATr: maltose O-acetyltransferase | Acetyl-CoA + Maltose <=> Acetyl-maltose + Coenzyme A | cytosol | 2.3.1.79 | g.31510.CDS.205 | -
TREH: Alpha, Alpha-Trehalase | Water + Trehalose => 2 D-glucose | cytosol | 3.2.1.28 | g.31510.CDS.2107 or g.31510.CDS.3657 | -
GLCS1: glycogen synthase (ADPGlc) | ADP alpha-D-glucoside(2-) => ADP + Glycogen + proton | cytosol | 2.4.1.21 | g.31510.CDS.3533 | -
GLCP: glycogen phosphorylase | Glycogen + hydrogenphosphate => D-Glucose 1-phosphate | cytosol | - | g.31510.CDS.2946 or g.31510.CDS.3209 | -
MALT6PH: maltose-6-phosphate hydrolase | Water + Maltose 6-phosphate => D-Glucose 6-phosphate + D-glucose | cytosol | 3.2.1.122 | g.31510.CDS.1231 or g.31510.CDS.4257 | -
UDPGP: UDPglucose Pyrophosphohydrolase | Water + UDPglucose => D-Glucose 1-phosphate + 2 proton + UMP | cytosol | 3.6.1.45, 3.6.1.8, 3.6.1.9 | g.31510.CDS.741 | -

Genes: g.31510.CDS.3666, g.31510.CDS.3801, g.31510.CDS.1450, g.31510.CDS.2891, g.31510.CDS.2887, g.31510.CDS.2946, g.31510.CDS.3209, g.31510.CDS.3533, g.31510.CDS.3673, g.31510.CDS.258, g.31510.CDS.4316, g.31510.CDS.1231, g.31510.CDS.4257, g.31510.CDS.205, g.31510.CDS.2270, g.31510.CDS.3699, g.31510.CDS.250, g.31510.CDS.1886, g.31510.CDS.1055, g.31510.CDS.2107, g.31510.CDS.3657, g.31510.CDS.741